A KEGG organism pathway
Organism: Mycolicibacterium thermoresistibile (Prokaryotes > Bacteria > Actinomycetota > Mycolicibacterium) (part 3 of 9)
The steps and any description are KEGG's general ones. This genome's genes are matched to them by orthology.

[Reaction sequence 19]
6) 2-Hydroxy-6-ketononatrienedioate <=> 2-Hydroxy-2,4-pentadienoate. 2-Hydroxy-6-ketononatrienedioate + H2O <=> 2-Hydroxy-2,4-pentadienoate + Fumarate (R06789, EC 3.7.1.14). Catalysed by 2-hydroxy-6-oxonona-2,4-dienedioate hydrolase: hsaD_2 (4412656_03106).
7) 2-Hydroxy-2,4-pentadienoate <=> 4-Hydroxy-2-oxopentanoate. 2-Hydroxy-2,4-pentadienoate + H2O <=> 4-Hydroxy-2-oxopentanoate (R02601, EC 4.2.1.80). Catalysed by 2-keto-4-pentenoate hydratase: mhpD (4412656_04052).
8) 4-Hydroxy-2-oxopentanoate <=> Acetaldehyde. Acetaldehyde + Pyruvate <=> 4-Hydroxy-2-oxopentanoate (R00750, EC 4.1.3.39). Catalysed by 4-hydroxy 2-oxovalerate aldolase: bphI (4412656_04050).
9) Acetaldehyde <=> Acetyl-CoA. Acetaldehyde + CoA + NAD+ <=> Acetyl-CoA + NADH + H+ (R00228, EC 1.2.1.10). Catalysed by acetaldehyde dehydrogenase: bphJ (4412656_04051).

[Reaction sequence 20]
1) Very-long-chain acyl-CoA <=> Very-long-chain alpha-carboxyacyl-CoA. ATP + Very-long-chain acyl-CoA + HCO3- <=> ADP + Orthophosphate + Very-long-chain alpha-carboxyacyl-CoA (R13256, EC 6.4.1.-). Catalysed by acetyl-CoA/propionyl-CoA/long-chain acyl-CoA carboxylase, biotin carboxylase, biotin carboxyl carrier protein: accC_2 (4412656_01168); long-chain acyl-CoA carboxylase carboxyl transferase subunit: accD5_2 (4412656_04399); propionyl-CoA/long-chain acyl-CoA carboxylase carboxyl transferase subunit: accD5_1 (4412656_01173); acyl-CoA carboxylase epsilon subunit: 4412656_01172.
2) New starting compound: Meromycolic acid <=> Meromycoloyl-[acp Pks13]. ATP + Meromycolic acid + Acyl-carrier protein <=> AMP + Diphosphate + Meromycoloyl-[acp Pks13] (R13274, EC 6.2.1.-). Catalysed by fatty acyl-AMP ligase FadD32: 4412656_04401.
3) Meromycoloyl-[acp Pks13] + Very-long-chain alpha-carboxyacyl-CoA + alpha,alpha-Trehalose <=> Trehalose mycolic-beta-ketoester. Meromycoloyl-[acp] + Very-long-chain alpha-carboxyacyl-CoA + alpha,alpha-Trehalose <=> Trehalose mycolic-beta-ketoester + CoA + CO2 + Acyl-carrier protein (R13275). Catalysed by polyketide synthase 13: ppsA_7 (4412656_04400).
4) Trehalose mycolic-beta-ketoester <=> Trehalose monomycolate. Trehalose monomycolate + NADP+ <=> Trehalose mycolic-beta-ketoester + NADPH + H+ (R13276). Catalysed by mycolic acid reductase: ydfG (4412656_02967).
5) Trehalose monomycolate <=> Trehalose dimycolate. 2 Trehalose monomycolate <=> alpha,alpha-Trehalose + Trehalose dimycolate (R13277, EC 2.3.1.122). Catalysed by diacylglycerol O-acyltransferase / trehalose O-mycolyltransferase / mycolyltransferase Ag85: fbpB (4412656_01363), fbpC_2 (4412656_02288), fbpC_3 (4412656_02315), fbpC_4 (4412656_03604), fbpC_5 (4412656_04405), fbpA_2 (4412656_04406).
6) From the product of step 4: Trehalose monomycolate <=> mAGP. Trehalose monomycolate + AGP <=> alpha,alpha-Trehalose + mAGP (R13278, EC 2.3.1.-). Catalysed by diacylglycerol O-acyltransferase / trehalose O-mycolyltransferase / mycolyltransferase Ag85: fbpB, fbpC_2, fbpC_3, fbpC_4, fbpC_5, fbpA_2.
7) From the product of step 4: Trehalose monomycolate + D-Glucose <=> Glucose monomycolate. Trehalose monomycolate + D-Glucose <=> alpha,alpha-Trehalose + Glucose monomycolate (R13280, EC 2.3.1.-). Catalysed by diacylglycerol O-acyltransferase / trehalose O-mycolyltransferase / mycolyltransferase Ag85: fbpB, fbpC_2, fbpC_3, fbpC_4, fbpC_5, fbpA_2.

[Reaction sequence 21]
1) L-Glutamate <=> N-Acetyl-L-glutamate. Acetyl-CoA + L-Glutamate <=> CoA + N-Acetyl-L-glutamate (R00259, EC 2.3.1.1). Catalysed by amino-acid N-acetyltransferase: argA (4412656_02778); glutamate N-acetyltransferase / amino-acid N-acetyltransferase: argJ (4412656_02099); N-acetylglutamate synthase: 4412656_00512.
2) N-Acetyl-L-glutamate <=> N-Acetyl-L-glutamate 5-phosphate. ATP + N-Acetyl-L-glutamate <=> ADP + N-Acetyl-L-glutamate 5-phosphate (R02649, EC 2.7.2.8). Catalysed by acetylglutamate kinase: argB (4412656_02100).
3) N-Acetyl-L-glutamate 5-phosphate <=> N-Acetyl-L-glutamate 5-semialdehyde. N-Acetyl-L-glutamate 5-semialdehyde + Orthophosphate + NADP+ <=> N-Acetyl-L-glutamate 5-phosphate + NADPH + H+ (R03443, EC 1.2.1.38). Catalysed by N-acetyl-gamma-glutamyl-phosphate reductase: argC (4412656_02098).
4) N-Acetyl-L-glutamate 5-semialdehyde <=> N-Acetylornithine. N-Acetylornithine + 2-Oxoglutarate <=> N-Acetyl-L-glutamate 5-semialdehyde + L-Glutamate (R02283, EC 2.6.1.11). Catalysed by acetylornithine/N-succinyldiaminopimelate aminotransferase: argD.
5) N-Acetylornithine <=> L-Ornithine. N-Acetylornithine + L-Glutamate <=> L-Ornithine + N-Acetyl-L-glutamate (R02282, EC 2.3.1.35). Catalysed by glutamate N-acetyltransferase / amino-acid N-acetyltransferase: argJ.

[Reaction sequence 22]
1) IMP <=> Xanthosine 5'-phosphate. IMP + NAD+ + H2O <=> Xanthosine 5'-phosphate + NADH + H+ (R01130, EC 1.1.1.205). Catalysed by IMP dehydrogenase: guaB_1 (4412656_01054), 4412656_01055.
2) Xanthosine 5'-phosphate <=> GMP. ATP + Xanthosine 5'-phosphate + Ammonia <=> AMP + Diphosphate + GMP (R01230, EC 6.3.5.2). Catalysed by GMP synthase (glutamine-hydrolysing): guaA (4412656_01062). Alternatively: ATP + Xanthosine 5'-phosphate + L-Glutamine + H2O <=> AMP + Diphosphate + GMP + L-Glutamate (R01231, EC 6.3.5.2). Catalysed by GMP synthase (glutamine-hydrolysing): guaA.
3) GMP <=> GDP. ATP + GMP <=> ADP + GDP (R00332, EC 2.7.4.8). Catalysed by guanylate kinase: gmk (4412656_02575).
4) GDP <=> GTP. ATP + GDP <=> ADP + GTP (R00330, EC 2.7.4.6). Catalysed by nucleoside-diphosphate kinase: ndk.

[Reaction sequence 23]
1) UMP <=> UDP. ATP + UMP <=> ADP + UDP (R00158, EC 2.7.4.22). Catalysed by uridylate kinase: pyrH (4412656_01641).
2) UDP <=> UTP. ATP + UDP <=> ADP + UTP (R00156, EC 2.7.4.6). Catalysed by nucleoside-diphosphate kinase: ndk.
3) UTP <=> CTP. ATP + UTP + Ammonia <=> ADP + Orthophosphate + CTP (R00571, EC 6.3.4.2). Catalysed by CTP synthase: pyrG (4412656_02137). Alternatively: ATP + UTP + L-Glutamine + H2O <=> ADP + Orthophosphate + CTP + L-Glutamate (R00573, EC 6.3.4.2). Catalysed by CTP synthase: pyrG.
4) CTP <=> CDP. ATP + CDP <=> ADP + CTP (R00570, EC 2.7.4.6). Catalysed by nucleoside-diphosphate kinase: ndk.

[Reaction sequence 24]
1) L-Aspartate <=> 4-Phospho-L-aspartate. Reaction R00480 (lysC), as in step 1 of reaction sequence 9.
2) 4-Phospho-L-aspartate <=> L-Aspartate 4-semialdehyde. Reaction R02291 (asd), as in step 2 of reaction sequence 9.
3) L-Aspartate 4-semialdehyde <=> L-2,4-Diaminobutanoate. L-Glutamate + L-Aspartate 4-semialdehyde <=> 2-Oxoglutarate + L-2,4-Diaminobutanoate (R06977, EC 2.6.1.76). Catalysed by diaminobutyrate-2-oxoglutarate transaminase: ectB (4412656_01029).
4) L-2,4-Diaminobutanoate <=> N(gamma)-Acetyldiaminobutyrate. L-2,4-Diaminobutanoate + Acetyl-CoA <=> N(gamma)-Acetyldiaminobutyrate + CoA (R06978, EC 2.3.1.178). Catalysed by L-2,4-diaminobutyric acid acetyltransferase: ectA (4412656_01030).
5) N(gamma)-Acetyldiaminobutyrate <=> Ectoine. N(gamma)-Acetyldiaminobutyrate <=> H2O + Ectoine (R06979, EC 4.2.1.108). Catalysed by L-ectoine synthase: ectC (4412656_01028).

[Reaction sequence 25]
1) L-Aspartate <=> Iminoaspartate. L-Aspartate + Oxygen <=> Iminoaspartate + Hydrogen peroxide (R00481, EC 1.4.3.16). Catalysed by L-aspartate oxidase: nadB (4412656_02022).
2) Iminoaspartate <=> Quinolinate. Quinolinate + 2 H2O + Orthophosphate <=> Iminoaspartate + Glycerone phosphate (R04292, EC 2.5.1.72). Catalysed by quinolinate synthase: nadA (4412656_02021).
3) Quinolinate <=> Nicotinate D-ribonucleotide. Nicotinate D-ribonucleotide + Diphosphate + CO2 <=> Quinolinate + 5-Phospho-alpha-D-ribose 1-diphosphate (R03348, EC 2.4.2.19). Catalysed by nicotinate-nucleotide pyrophosphorylase (carboxylating): nadC (4412656_02023).
4) Nicotinate D-ribonucleotide <=> Deamino-NAD+. ATP + Nicotinate D-ribonucleotide <=> Diphosphate + Deamino-NAD+ (R03005, EC 2.7.7.18). Catalysed by nicotinate-nucleotide adenylyltransferase: nadD (4412656_02845).
5) Deamino-NAD+ <=> NAD+. ATP + Deamino-NAD+ + L-Glutamine + H2O <=> AMP + Diphosphate + NAD+ + L-Glutamate (R00257, EC 6.3.5.1). Catalysed by NAD+ synthase (glutamine-hydrolysing): nadE (4412656_02852).

[Reaction sequence 26]
1) L-Valine <=> 3-Methyl-2-oxobutanoic acid. Reaction R01214 (ilvE), as in step 5 of reaction sequence 6.
2) 3-Methyl-2-oxobutanoic acid <=> 2-Dehydropantoate. 5,10-Methylenetetrahydrofolate + 3-Methyl-2-oxobutanoic acid + H2O <=> Tetrahydrofolate + 2-Dehydropantoate (R01226, EC 2.1.2.11). Catalysed by 3-methyl-2-oxobutanoate hydroxymethyltransferase: panB (4412656_01807).
3) 2-Dehydropantoate <=> (R)-Pantoate. (R)-Pantoate + NADP+ <=> 2-Dehydropantoate + NADPH + H+ (R02472, EC 1.1.1.169). Catalysed by 2-dehydropantoate 2-reductase: 4412656_03791.
4) New starting compound: L-Aspartate <=> beta-Alanine. L-Aspartate <=> beta-Alanine + CO2 (R00489, EC 4.1.1.11, 4.1.1.15). Catalysed by aspartate 1-decarboxylase: panD (4412656_04135); glutamate decarboxylase: gadA (4412656_01032).
5) (R)-Pantoate + beta-Alanine <=> Pantothenate. ATP + (R)-Pantoate + beta-Alanine <=> AMP + Diphosphate + Pantothenate (R02473, EC 6.3.2.1). Catalysed by pantoate--beta-alanine ligase: panC (4412656_04136).

[Reaction sequence 27]
1) Pantothenate <=> D-4'-Phosphopantothenate. ATP + Pantothenate <=> ADP + D-4'-Phosphopantothenate (R03018, EC 2.7.1.33). Catalysed by type I pantothenate kinase: coaA_2 (4412656_03569); type III pantothenate kinase: coaX (4412656_04134).
2) D-4'-Phosphopantothenate <=> (R)-4'-Phosphopantothenoyl-L-cysteine. CTP + D-4'-Phosphopantothenate + L-Cysteine <=> CMP + Diphosphate + (R)-4'-Phosphopantothenoyl-L-cysteine (R04231, EC 6.3.2.5). Catalysed by phosphopantothenoylcysteine decarboxylase / phosphopantothenate---cysteine ligase: coaBC (4412656_02572).
3) (R)-4'-Phosphopantothenoyl-L-cysteine <=> Pantetheine 4'-phosphate. (R)-4'-Phosphopantothenoyl-L-cysteine <=> Pantetheine 4'-phosphate + CO2 (R03269, EC 4.1.1.36). Catalysed by phosphopantothenoylcysteine decarboxylase / phosphopantothenate---cysteine ligase: coaBC.
4) Pantetheine 4'-phosphate <=> Dephospho-CoA. ATP + Pantetheine 4'-phosphate <=> Diphosphate + Dephospho-CoA (R03035, EC 2.7.7.3). Catalysed by pantetheine-phosphate adenylyltransferase: coaD (4412656_01582).
5) Dephospho-CoA <=> CoA. ATP + Dephospho-CoA <=> ADP + CoA (R00130, EC 2.7.1.24). Catalysed by dephospho-CoA kinase: coaE (4412656_02072).

[Reaction sequence 28]
1) Pimeloyl-[acyl-carrier protein] <=> 8-Amino-7-oxononanoate. Pimeloyl-[acyl-carrier protein] + L-Alanine <=> 8-Amino-7-oxononanoate + Acyl-carrier protein + CO2 (R10124, EC 2.3.1.47). Catalysed by 8-amino-7-oxononanoate synthase: bioF (4412656_02012).
2) New starting compound: Pimeloyl-CoA <=> 8-Amino-7-oxononanoate. Pimeloyl-CoA + L-Alanine <=> 8-Amino-7-oxononanoate + CoA + CO2 (R03210, EC 2.3.1.47). Catalysed by 8-amino-7-oxononanoate synthase: bioF.
3) 8-Amino-7-oxononanoate <=> 7,8-Diaminononanoate. S-Adenosyl-L-methionine + 8-Amino-7-oxononanoate <=> S-Adenosyl-4-methylthio-2-oxobutanoate + 7,8-Diaminononanoate (R03231, EC 2.6.1.62). Catalysed by adenosylmethionine---8-amino-7-oxononanoate aminotransferase: bioA (4412656_02011).
4) 7,8-Diaminononanoate <=> Dethiobiotin. ATP + 7,8-Diaminononanoate + CO2 <=> ADP + Orthophosphate + Dethiobiotin (R03182, EC 6.3.3.3). Catalysed by dethiobiotin synthetase: bioD (4412656_02013).
5) Dethiobiotin <=> Biotin. Dethiobiotin + Sulfur donor + 2 S-Adenosyl-L-methionine + 2 e- + 2 H+ <=> Biotin + 2 L-Methionine + 2 5'-Deoxyadenosine (R01078, EC 2.8.1.6). Catalysed by biotin synthase: bioB (4412656_02016).

[Reaction sequence 29]
1) Acetyl-CoA <=> Malonyl-CoA. ATP + Acetyl-CoA + HCO3- <=> ADP + Orthophosphate + Malonyl-CoA (R00742, EC 6.4.1.2). Catalysed by acetyl-CoA carboxylase, biotin carboxylase subunit: accC_1 (4412656_00708); acetyl-CoA carboxylase biotin carboxyl carrier protein: accB (4412656_00707), 4412656_01227; acetyl-CoA/propionyl-CoA/long-chain acyl-CoA carboxylase, biotin carboxylase, biotin carboxyl carrier protein: accC_2; acetyl-CoA/propionyl-CoA carboxylase carboxyl transferase subunit: accD6 (4412656_01784).
2) Malonyl-CoA <=> Malonyl-[acyl-carrier protein]. Malonyl-CoA + Acyl-carrier protein <=> CoA + Malonyl-[acyl-carrier protein] (R01626, EC 2.3.1.39, 2.3.1.-). Catalysed by [acyl-carrier-protein] S-malonyltransferase: fabD (4412656_01788); fatty acid synthase, bacteria type: kasA_2.
3) From the substrate of step 1: Acetyl-CoA <=> Acetyl-[acyl-carrier protein]. Acetyl-CoA + Acyl-carrier protein <=> CoA + Acetyl-[acyl-carrier protein] (R01624, EC 2.3.1.-). Catalysed by fatty acid synthase, bacteria type: kasA_2.
4) Acetyl-[acyl-carrier protein] + Malonyl-[acyl-carrier protein] <=> Acetoacetyl-[acp]. Reaction R04355 (kasA_2), as in step 1 of reaction sequence 1.
* Alternative to steps 3-4: Acetyl-CoA + Malonyl-[acyl-carrier protein] <=> Acetoacetyl-[acp]. Acetyl-CoA + Malonyl-[acyl-carrier protein] <=> Acetoacetyl-[acp] + CoA + CO2 (R10707, EC 2.3.1.180). Catalysed by 3-oxoacyl-[acyl-carrier-protein] synthase III: fabH_1 (4412656_02162), fabH_2 (4412656_03550), pqsD (4412656_03551).

[Reaction sequence 30]
1) L-Glutamate + L-Cysteine <=> gamma-L-Glutamyl-L-cysteine. ATP + L-Glutamate + L-Cysteine <=> ADP + Orthophosphate + gamma-L-Glutamyl-L-cysteine (R00894, EC 6.3.2.2). Catalysed by glutamate---cysteine ligase: gshA (4412656_04309); glutamate---cysteine ligase / carboxylate-amine ligase: ybdK (4412656_00517).
2) New starting compound: L-Histidine <=> Hercynine. L-Histidine + 3 S-Adenosyl-L-methionine + H+ <=> Hercynine + 3 S-Adenosyl-L-homocysteine (R01169, EC 2.1.1.44). Catalysed by L-histidine Nalpha-methyltransferase: egtD (4412656_04306).
3) gamma-L-Glutamyl-L-cysteine + Hercynine <=> gamma-L-Glutamyl-S-(hercyn-2-yl)-L-cysteine S-oxide. Hercynine + gamma-L-Glutamyl-L-cysteine + Oxygen <=> gamma-L-Glutamyl-S-(hercyn-2-yl)-L-cysteine S-oxide + H2O (R11013, EC 1.14.99.50). Catalysed by gamma-glutamyl hercynylcysteine S-oxide synthase: egtB (4412656_04308).
4) gamma-L-Glutamyl-S-(hercyn-2-yl)-L-cysteine S-oxide <=> S-(Hercyn-2-yl)-L-cysteine S-oxide. gamma-L-Glutamyl-S-(hercyn-2-yl)-L-cysteine S-oxide + H2O <=> S-(Hercyn-2-yl)-L-cysteine S-oxide + L-Glutamate (R11021, EC 3.5.1.118). Catalysed by gamma-glutamyl hercynylcysteine S-oxide hydrolase: egtC (4412656_04307).
5) S-(Hercyn-2-yl)-L-cysteine S-oxide <=> Ergothioneine. S-(Hercyn-2-yl)-L-cysteine S-oxide + Reduced acceptor <=> Ergothioneine + Pyruvate + Ammonia + Acceptor (R11023, EC 4.4.1.36). Catalysed by hercynylcysteine S-oxide lyase: egtE (4412656_04305).

[Reaction sequence 31]
1) Decaprenol phosphate + UDP-N-acetyl-D-glucosamine <=> GlcNAc-pyrophosphoryldecaprenol. UDP-N-acetyl-D-glucosamine + Decaprenol phosphate <=> UMP + GlcNAc-pyrophosphoryldecaprenol (R12075, EC 2.7.8.35). Catalysed by UDP-GlcNAc:undecaprenyl-phosphate/decaprenyl-phosphate GlcNAc-1-phosphate transferase: wecA (4412656_03176).
2) GlcNAc-pyrophosphoryldecaprenol + dTDP-L-rhamnose <=> Rhamnosyl-N-acetyl-glucosaminyl-decaprenyl diphosphate. dTDP-L-rhamnose + GlcNAc-pyrophosphoryldecaprenol <=> dTDP + Rhamnosyl-N-acetyl-glucosaminyl-decaprenyl diphosphate (R12077, EC 2.4.1.289). Catalysed by N-acetylglucosaminyl-diphospho-decaprenol L-rhamnosyltransferase: wbbL (4412656_01183).
3) Rhamnosyl-N-acetyl-glucosaminyl-decaprenyl diphosphate + UDP-alpha-D-galactofuranose <=> Glycolipid 3. UDP-alpha-D-galactofuranose + Rhamnosyl-N-acetyl-glucosaminyl-decaprenyl diphosphate <=> UDP + Glycolipid 3 (R12078, EC 2.4.1.287). Catalysed by rhamnopyranosyl-N-acetylglucosaminyl-diphospho-decaprenol beta-1,3/1,4-galactofuranosyltransferase: glfT1 (4412656_04377).
4) Glycolipid 3 <=> Glycolipid 4. UDP-alpha-D-galactofuranose + Glycolipid 3 <=> UDP + Glycolipid 4 (R12079, EC 2.4.1.287). Catalysed by rhamnopyranosyl-N-acetylglucosaminyl-diphospho-decaprenol beta-1,3/1,4-galactofuranosyltransferase: glfT1.
5) Glycolipid 4 <=> Glycolipid 5. UDP-alpha-D-galactofuranose + Glycolipid 4 <=> UDP + Glycolipid 5 (R12080, EC 2.4.1.288). Catalysed by galactofuranosylgalactofuranosylrhamnosyl-N-acetylglucosaminyl-diphospho-decaprenol beta-1,5/1,6-galactofuranosyltransferase: glfT2 (4412656_04410).

[Reaction sequence 32]
1) IMP <=> N6-(1,2-Dicarboxyethyl)-AMP. GTP + IMP + L-Aspartate <=> GDP + Orthophosphate + N6-(1,2-Dicarboxyethyl)-AMP (R01135, EC 6.3.4.4). Catalysed by adenylosuccinate synthase: purA (4412656_00464).
2) N6-(1,2-Dicarboxyethyl)-AMP <=> AMP. N6-(1,2-Dicarboxyethyl)-AMP <=> Fumarate + AMP (R01083, EC 4.3.2.2). Catalysed by adenylosuccinate lyase: purB.
3) AMP <=> ADP. ATP + AMP <=> 2 ADP (R00127, EC 2.7.4.3). Catalysed by adenylate kinase: adk (4412656_00985).
4) ADP <=> ATP. ATP + NDP <=> ADP + Nucleoside triphosphate (R00331, EC 2.7.4.6). Catalysed by nucleoside-diphosphate kinase: ndk.

[Reaction sequence 33]
1) Sulfate <=> Adenylyl sulfate. ATP + Sulfate <=> Diphosphate + Adenylyl sulfate (R00529, EC 2.7.7.4). Catalysed by bifunctional enzyme CysN/CysC: cysNC (4412656_03283); sulfate adenylyltransferase subunit 2: cysD (4412656_03284).
2) Adenylyl sulfate <=> 3'-Phosphoadenylyl sulfate. ATP + Adenylyl sulfate <=> ADP + 3'-Phosphoadenylyl sulfate (R00509, EC 2.7.1.25). Catalysed by bifunctional enzyme CysN/CysC: cysNC.
3) 3'-Phosphoadenylyl sulfate <=> Sulfite. Thioredoxin + 3'-Phosphoadenylyl sulfate <=> Thioredoxin disulfide + Sulfite + Adenosine 3',5'-bisphosphate (R02021, EC 1.8.4.8). Catalysed by phosphoadenosine phosphosulfate reductase: cysH (4412656_02816).
4) Sulfite <=> Hydrogen sulfide. Hydrogen sulfide + 6 Oxidized ferredoxin + 3 H2O <=> Sulfite + 6 Reduced ferredoxin + 6 H+ (R00859, EC 1.8.7.1). Catalysed by sulfite reductase (ferredoxin): sir (4412656_02815).

[Reaction sequence 34]
1) alpha-D-Glucose <=> alpha-D-Glucose 6-phosphate. Reaction R01786 (glkA), as in step 1 of reaction sequence 7. Alternatively: Reaction R02189 (ppgK), as in step 1 of reaction sequence 7.
2) alpha-D-Glucose 6-phosphate <=> D-Glucose 1-phosphate. D-Glucose 1-phosphate <=> alpha-D-Glucose 6-phosphate (R00959, EC 5.4.2.2). Catalysed by phosphoglucomutase: pgm (4412656_01393).
3) D-Glucose 1-phosphate <=> UDP-glucose. UTP + D-Glucose 1-phosphate <=> Diphosphate + UDP-glucose (R00289, EC 2.7.7.9). Catalysed by UTP--glucose-1-phosphate uridylyltransferase: gtaB (4412656_03678).

[Reaction sequence 35]
1) Glycine + Lipoylprotein <=> [Protein]-S8-aminomethyldihydrolipoyllysine + CO2 (R03425, EC 1.4.4.2). Catalysed by glycine cleavage system P protein (glycine dehydrogenase): gcvP (4412656_02248).
2) [Protein]-S8-aminomethyldihydrolipoyllysine + Tetrahydrofolate <=> Dihydrolipoylprotein + 5,10-Methylenetetrahydrofolate + Ammonia (R04125, EC 2.1.2.10). Catalysed by glycine cleavage system T protein (aminomethyltransferase): gcvT (4412656_01827).
3) Dihydrolipoylprotein <=> Lipoylprotein. Dihydrolipoylprotein + NAD+ <=> Lipoylprotein + NADH + H+ (R03815, EC 1.8.1.4). Catalysed by dihydrolipoyl dehydrogenase: lpd.
4) From the substrate of step 2: Glycine + Tetrahydrofolate <=> Ammonia + 5,10-Methylenetetrahydrofolate. Glycine + Tetrahydrofolate + NAD+ <=> 5,10-Methylenetetrahydrofolate + Ammonia + CO2 + NADH + H+ (R01221, EC 1.4.1.27). Catalysed by glycine cleavage system P protein (glycine dehydrogenase): gcvP; dihydrolipoyl dehydrogenase: lpd; glycine cleavage system T protein (aminomethyltransferase): gcvT; glycine cleavage system H protein: gcvH (4412656_02243).

[Reaction sequence 36]
1) 3-Methyl-2-oxobutanoic acid + Acetyl-CoA <=> alpha-Isopropylmalate. alpha-Isopropylmalate + CoA <=> Acetyl-CoA + 3-Methyl-2-oxobutanoic acid + H2O (R01213, EC 2.3.3.13). Catalysed by 2-isopropylmalate synthase: leuA (4412656_04319).
2) alpha-Isopropylmalate => (2R,3S)-3-Isopropylmalate. alpha-Isopropylmalate <=> 2-Isopropylmaleate + H2O (R03968, EC 4.2.1.33). Catalysed by 3-isopropylmalate/(R)-2-methylmalate dehydratase large subunit: leuC (4412656_01559); 3-isopropylmalate/(R)-2-methylmalate dehydratase small subunit: leuD (4412656_01560). Then: (2R,3S)-3-Isopropylmalate <=> 2-Isopropylmaleate + H2O (R04001, EC 4.2.1.33). Catalysed by 3-isopropylmalate/(R)-2-methylmalate dehydratase large subunit: leuC; 3-isopropylmalate/(R)-2-methylmalate dehydratase small subunit: leuD.
3) (2R,3S)-3-Isopropylmalate <=> 4-Methyl-2-oxopentanoate. (2R,3S)-3-Isopropylmalate + NAD+ <=> (2S)-2-Isopropyl-3-oxosuccinate + NADH + H+ (R04426, EC 1.1.1.85). Catalysed by 3-isopropylmalate dehydrogenase: leuB (4412656_01552). Then: 4-Methyl-2-oxopentanoate + CO2 <=> (2S)-2-Isopropyl-3-oxosuccinate (R01652). Non-enzymatic.

[Reaction sequence 37]
1) D-Glucose 1-phosphate <=> dTDP-glucose. dTTP + D-Glucose 1-phosphate <=> Diphosphate + dTDP-glucose (R02328, EC 2.7.7.24). Catalysed by glucose-1-phosphate thymidylyltransferase: rmlA (4412656_04627).
2) dTDP-glucose <=> dTDP-4-oxo-6-deoxy-D-glucose. dTDP-glucose <=> dTDP-4-oxo-6-deoxy-D-glucose + H2O (R06513, EC 4.2.1.46). Catalysed by dTDP-glucose 4,6-dehydratase: rmlB_1 (4412656_00995).
3) dTDP-4-oxo-6-deoxy-D-glucose <=> dTDP-4-dehydro-beta-L-rhamnose (R06514, EC 5.1.3.13). Catalysed by dTDP-4-dehydrorhamnose 3,5-epimerase: rmlC (4412656_00994).
4) dTDP-4-dehydro-beta-L-rhamnose <=> dTDP-L-rhamnose. dTDP-L-rhamnose + NADP+ <=> dTDP-4-dehydro-beta-L-rhamnose + NADPH + H+ (R02777, EC 1.1.1.133). Catalysed by dTDP-4-dehydrorhamnose reductase: rmlD (4412656_01182).

[Reaction sequence 38 (genes listed for only part of it)]
1) D-Glucose 1-phosphate <=> UDP-glucose. Reaction R00289 (gtaB), as in step 3 of reaction sequence 34.
2) UDP-glucose <=> Amylose. UDP-glucose + Amylose <=> UDP + Amylose (R00292, EC 2.4.1.11). Catalysed by glycogen synthase: 4412656_01508.
3) From the substrate of step 1: D-Glucose 1-phosphate <=> ADP-glucose. ATP + D-Glucose 1-phosphate <=> Diphosphate + ADP-glucose (R00948, EC 2.7.7.27). Catalysed by glucose-1-phosphate adenylyltransferase: glgC_2 (4412656_03381).
4) ADP-glucose <=> Amylose. Reaction R02421. No gene is listed for this step.
5) Amylose <=> Starch (R02110, EC 2.4.1.18). Catalysed by 1,4-alpha-glucan branching enzyme: glgB (4412656_03151); 1,4-alpha-glucan branching enzyme: 4412656_01509.

[Reaction sequence 39]
1) Octanoyl-[acp] <=> [Lipoyl-carrier protein E2]-N6-octanoyl-L-lysine. Octanoyl-[acp] + Lipoyl-carrier protein E2 <=> [Lipoyl-carrier protein E2]-N6-octanoyl-L-lysine + Acyl-carrier protein (R12427, EC 2.3.1.181). Catalysed by lipoyl(octanoyl) transferase: lipB (4412656_01821).
2) [Lipoyl-carrier protein E2]-N6-octanoyl-L-lysine <=> Enzyme N6-(dihydrolipoyl)lysine. [Lipoyl-carrier protein E2]-N6-octanoyl-L-lysine + [Fe-S] cluster scaffold protein carrying a [4Fe-4S]2+ cluster + 2 S-Adenosyl-L-methionine + 2 Reduced [2Fe-2S] ferredoxin + 8 H+ <=> Enzyme N6-(dihydrolipoyl)lysine + [Fe-S] cluster scaffold protein + 2 Hydrogen sulfide + 4 Fe2+ + 2 L-Methionine + 2 5'-Deoxyadenosine + 2 Oxidized [2Fe-2S] ferredoxin (R12423, EC 2.8.1.8). Catalysed by lipoyl synthase: lipA (4412656_01820).
3) From the substrate of step 1: Octanoyl-[acp] <=> [Glycine cleavage system H]-N6-octanoyl-L-lysine. Octanoyl-[acp] + Glycine cleavage system H <=> [Glycine cleavage system H]-N6-octanoyl-L-lysine + Acyl-carrier protein (R12428, EC 2.3.1.181). Catalysed by lipoyl(octanoyl) transferase: lipB.
4) [Glycine cleavage system H]-N6-octanoyl-L-lysine <=> Dihydrolipoylprotein. [Glycine cleavage system H]-N6-octanoyl-L-lysine + [Fe-S] cluster scaffold protein carrying a [4Fe-4S]2+ cluster + 2 S-Adenosyl-L-methionine + 2 Reduced [2Fe-2S] ferredoxin + 8 H+ <=> Dihydrolipoylprotein + [Fe-S] cluster scaffold protein + 2 Hydrogen sulfide + 4 Fe2+ + 2 L-Methionine + 2 5'-Deoxyadenosine + 2 Oxidized [2Fe-2S] ferredoxin (R12424, EC 2.8.1.8). Catalysed by lipoyl synthase: lipA.

[Reaction sequence 40]
1) 3-Phospho-D-glycerate <=> 3-Phosphonooxypyruvate. 3-Phospho-D-glycerate + NAD+ <=> 3-Phosphonooxypyruvate + NADH + H+ (R01513, EC 1.1.1.95). Catalysed by D-3-phosphoglycerate dehydrogenase / 2-oxoglutarate reductase: ghrB (4412656_01295), serA_2 (4412656_01551).
2) 3-Phosphonooxypyruvate <=> O-Phospho-L-serine. O-Phospho-L-serine + 2-Oxoglutarate <=> 3-Phosphonooxypyruvate + L-Glutamate (R04173, EC 2.6.1.52). Catalysed by phosphoserine aminotransferase: serC (4412656_03865).
3) O-Phospho-L-serine <=> L-Serine. O-Phospho-L-serine + H2O <=> L-Serine + Orthophosphate (R00582, EC 3.1.3.3). Catalysed by phosphoserine phosphatase: serB2 (4412656_01497).

[Reaction sequence 41]
1) Dimethylallyl diphosphate + Isopentenyl diphosphate <=> Geranyl diphosphate. Dimethylallyl diphosphate + Isopentenyl diphosphate <=> Diphosphate + Geranyl diphosphate (R01658, EC 2.5.1.1). Catalysed by geranylgeranyl diphosphate synthase, type I: ispB (4412656_01870).
2) Geranyl diphosphate + Isopentenyl diphosphate <=> trans,trans-Farnesyl diphosphate. Geranyl diphosphate + Isopentenyl diphosphate <=> Diphosphate + trans,trans-Farnesyl diphosphate (R02003, EC 2.5.1.10). Catalysed by geranylgeranyl diphosphate synthase, type I: ispB.
3) trans,trans-Farnesyl diphosphate + Isopentenyl diphosphate <=> Geranylgeranyl diphosphate. trans,trans-Farnesyl diphosphate + Isopentenyl diphosphate <=> Diphosphate + Geranylgeranyl diphosphate (R02061, EC 2.5.1.29). Catalysed by geranylgeranyl diphosphate synthase, type I: ispB.

[Reaction sequence 42]
1) L-Glutamate <=> L-Glutamyl 5-phosphate. ATP + L-Glutamate <=> ADP + L-Glutamyl 5-phosphate (R00239, EC 2.7.2.11). Catalysed by glutamate 5-kinase: proB (4412656_02855).
2) L-Glutamyl 5-phosphate <=> L-Glutamate 5-semialdehyde. L-Glutamate 5-semialdehyde + Orthophosphate + NADP+ <=> L-Glutamyl 5-phosphate + NADPH + H+ (R03313, EC 1.2.1.41). Catalysed by glutamate-5-semialdehyde dehydrogenase: proA (4412656_02848).
3) L-Glutamate 5-semialdehyde <=> (S)-1-Pyrroline-5-carboxylate. L-Glutamate 5-semialdehyde <=> (S)-1-Pyrroline-5-carboxylate + H2O (R03314). Non-enzymatic.
4) (S)-1-Pyrroline-5-carboxylate <=> L-Proline. L-Proline + NADP+ <=> (S)-1-Pyrroline-5-carboxylate + NADPH + H+ (R01251, EC 1.5.1.2). Catalysed by pyrroline-5-carboxylate reductase: proC (4412656_00593).

[Reaction sequence 43]
1) Propanoyl-CoA <=> (S)-Methylmalonyl-CoA. ATP + Propanoyl-CoA + HCO3- <=> ADP + Orthophosphate + (S)-Methylmalonyl-CoA (R01859, EC 6.4.1.3). Catalysed by acetyl-CoA/propionyl-CoA/long-chain acyl-CoA carboxylase, biotin carboxylase, biotin carboxyl carrier protein: accC_2; acetyl-CoA/propionyl-CoA carboxylase carboxyl transferase subunit: accD6; propionyl-CoA/long-chain acyl-CoA carboxylase carboxyl transferase subunit: accD5_1; acyl-CoA carboxylase epsilon subunit: 4412656_01172.
2) (S)-Methylmalonyl-CoA <=> (R)-Methylmalonyl-CoA. (R)-Methylmalonyl-CoA <=> (S)-Methylmalonyl-CoA (R02765, EC 5.1.99.1). Catalysed by methylmalonyl-CoA/ethylmalonyl-CoA epimerase: 4412656_03155.
3) (R)-Methylmalonyl-CoA <=> Succinyl-CoA (R00833, EC 5.4.99.2). Catalysed by methylmalonyl-CoA mutase: mutA (4412656_01976), mutB (4412656_01977); methylmalonyl-CoA mutase, N-terminal domain: scpA_3 (4412656_03122); methylmalonyl-CoA mutase, C-terminal domain: scpA_2 (4412656_03121).

[Reaction sequence 44]
1) Pyruvate + Thiamin diphosphate => 2-(alpha-Hydroxyethyl)thiamine diphosphate. Pyruvate + Thiamin diphosphate <=> 2-(alpha-Hydroxyethyl)thiamine diphosphate + CO2 (R00014, EC 1.2.4.1, 2.2.1.6). Catalysed by pyruvate dehydrogenase E1 component: aceE_1 (4412656_01073), aceE_2 (4412656_01790); acetolactate synthase I/II/III large subunit: ilvB1, ilvG, oxc; acetolactate synthase I/III small subunit: ilvH.
2) 2-(alpha-Hydroxyethyl)thiamine diphosphate + Enzyme N6-(lipoyl)lysine <=> [Dihydrolipoyllysine-residue acetyltransferase] S-acetyldihydrolipoyllysine + Thiamin diphosphate (R03270, EC 1.2.4.1). Catalysed by pyruvate dehydrogenase E1 component: aceE_1, aceE_2.
3) [Dihydrolipoyllysine-residue acetyltransferase] S-acetyldihydrolipoyllysine => Acetyl-CoA + Enzyme N6-(dihydrolipoyl)lysine. Acetyl-CoA + Enzyme N6-(dihydrolipoyl)lysine <=> CoA + [Dihydrolipoyllysine-residue acetyltransferase] S-acetyldihydrolipoyllysine (R02569, EC 2.3.1.12). Catalysed by pyruvate dehydrogenase E2 component (dihydrolipoyllysine-residue acetyltransferase): dlaT (4412656_01823).

Name of this pathway: Metabolic pathways - Mycolicibacterium thermoresistibile
KEGG pathway mthn01100
